Glycerophospholipid metabolism in Escherichia coli O157 H7 str EC536 (part 1 of 2)
Subsystem of AGORA2 Escherichia coli O157 H7 str EC536, a genome-scale metabolic model of Escherichia coli O157 H7 str EC536, version 2.01. It holds 190 reactions and 31 genes.

reaction | equation | compartment | EC | gene rule | PMID
AIHPDCOATA: 14-methyl-hexa-decanoyl-ACP[acyl-carrier-protein] transferase | 14-methyl-hexa-decanoyl-ACP + Coenzyme A ⇌ acyl carrier protein + fa12coa,Anteiso-C17:0 CoA Anteisoheptadecanoyl-CoA | cytosol | 2.3.1.180 | EC536_RS0110545 or EC536_RS0124225 or EC536_RS29240 | -
2MBCOATA: 2-methylbutanoyl-CoA[acyl-carrier-protein] transferase | 2-methylbutanoyl-CoA(4-) + acyl carrier protein ⇌ 2-methylbutanoyl-ACP,2-methylbutyryl-ACP + Coenzyme A | cytosol | 2.3.1.180 | EC536_RS0110545 or EC536_RS0124225 or EC536_RS29240 | -
AIPDCOATA: 12-methyl-tetra-decanoyl-ACP[acyl-carrier-protein] transferase | 12-methyl-tetra-decanoyl-ACP + Coenzyme A ⇌ acyl carrier protein + fa4coa,Anteiso-C15:0 CoA Anteisopentadecanoyl-CoA | cytosol | 2.3.1.180 | EC536_RS0110545 or EC536_RS0124225 or EC536_RS29240 | -
IBCOATA: 2-methylpropionyl-CoA[acyl-carrier-protein] transferase | acyl carrier protein + isobutyryl-CoA(4-) ⇌ 2-methylpropionyl-ACP,isobutyryl-ACP + Coenzyme A | cytosol | 2.3.1.180 | EC536_RS29240 or EC536_RS0124225 or EC536_RS0110545 | -
IHDCOATA: 14-methyl-pentadecanoyl-ACP[acyl-carrier-protein] transferase | 14-methyl-pentadecanoyl-ACP + Coenzyme A ⇌ acyl carrier protein + fa6coa,Iso-C16:0 CoA Isohexadecanoyl-CoA | cytosol | 2.3.1.180 | EC536_RS29240 or EC536_RS0110545 or EC536_RS0124225 | -
IHPDCOATA: 15-methyl-hexa-decanoyl-ACP[acyl-carrier-protein] transferase | 15-methyl-hexa-decanoyl-ACP + Coenzyme A ⇌ acyl carrier protein + fa11coa, Iso-C17:0 CoA Isoheptadecanoyl-CoA | cytosol | 2.3.1.180 | EC536_RS0124225 or EC536_RS0110545 or EC536_RS29240 | -
IPDCOATA: 13-methyl-tetra-decanoyl-ACP[acyl-carrier-protein] transferase | 13-methyl-tetra-decanoyl-ACP + Coenzyme A ⇌ acyl carrier protein + fa3coa,Iso-C15:0 CoA Isopentadecanoyl-CoA | cytosol | 2.3.1.180 | EC536_RS0110545 or EC536_RS0124225 or EC536_RS29240 | -
ITDCOATA: 12-methyl-tridecanoyl-ACP[acyl-carrier-protein] transferase | 12-methyl-tridecanoyl-ACP + Coenzyme A ⇌ acyl carrier protein + fa1coa,Iso-C14:0 CoA Isotetradecanoyl-CoA | cytosol | 2.3.1.180 | EC536_RS0124225 or EC536_RS0110545 or EC536_RS29240 | -
IVCOATA: 3-methylbutanoyl-CoA[acyl-carrier-protein] transferase | acyl carrier protein + Isovaleryl-CoA ⇌ 3-methylbutanoyl-ACP,isovaleryl-ACP + Coenzyme A | cytosol | 2.3.1.180 | EC536_RS29240 or EC536_RS0124225 or EC536_RS0110545 | -
PMTCOATA: hexadecanoyl-ACP[acyl-carrier-protein] transferase | Coenzyme A + Palmitoyl-ACP (n-C16:0ACP) ⇌ acyl carrier protein + Palmitoyl-CoA (n-C16:0CoA) | cytosol | 2.3.1.180 | EC536_RS0124225 or EC536_RS0110545 or EC536_RS29240 | -
STCOATA: stearyl-ACP[acyl-carrier-protein] transferase | Coenzyme A + Octadecanoyl-ACP (n-C18:0ACP) ⇌ acyl carrier protein + Stearoyl-CoA (n-C18:0CoA) | cytosol | 2.3.1.180 | EC536_RS0110545 or EC536_RS0124225 or EC536_RS29240 | -
TDCOATA: tetradecanoyl-ACP[acyl-carrier-protein] transferase | Coenzyme A + Myristoyl-ACP (n-C14:0ACP) ⇌ acyl carrier protein + Tetradecanoyl-CoA (n-C14:0CoA) | cytosol | 2.3.1.180 | EC536_RS0110545 or EC536_RS0124225 or EC536_RS29240 | -
ACOAAGPAT140: myristoyl-1-acylglycerol-3-phosphate O-acyltransferase | 1-tetradecanoyl-sn-glycerol 3-phosphate + Tetradecanoyl-CoA (n-C14:0CoA) → Coenzyme A + 1,2-ditetradecanoyl-sn-glycerol 3-phosphate | cytosol | 2.3.1.51 | EC536_RS0101930 | -
DASYN140: CDP-diacylglycerol synthetase (n-C14:0) | CTP + proton + 1,2-ditetradecanoyl-sn-glycerol 3-phosphate → CDP-1,2-ditetradecanoylglycerol + Diphosphate | cytosol | 2.7.7.41 | EC536_RS0106240 or EC536_RS0108580 | -
CDAPPA140: CDP-Diacylglycerol pyrophostatase (n-C14:0) | CDP-1,2-ditetradecanoylglycerol + Water → CMP + 2 proton + 1,2-ditetradecanoyl-sn-glycerol 3-phosphate | cytosol | 3.6.1.26 | EC536_RS0119595 | -
PGSA140: Phosphatidylglycerol synthase (n-C14:0) | CDP-1,2-ditetradecanoylglycerol + Glycerol 3-phosphate → CMP + proton + Phosphatidylglycerophosphate (ditetradecanoyl, n-C14:0) | cytosol | 2.7.8.5 | EC536_RS0106235 or EC536_RS0102735 | -
PGPP140: phosphatidylglycerol phosphate phosphatase (n-C14:0) | Water + Phosphatidylglycerophosphate (ditetradecanoyl, n-C14:0) → Phosphatidylglycerol (ditetradecanoyl, n-C14:0) + hydrogenphosphate | cytosol | 3.1.3.27 | EC536_RS0117755 or EC536_RS0103400 | -
CLPNS140: myristoyl-cardiolipin synthase | 2 Phosphatidylglycerol (ditetradecanoyl, n-C14:0) ⇌ cardiolipin (tetratetradecanoyl, n-C14:0) + Glycerol | cytosol | 2.7.8.- | EC536_RS0118850 or EC536_RS0115760 | -
CLPNS160: palmitoyl-cardiolipin synthase | 2 Phosphatidylglycerol (dihexadecanoyl, n-C16:0) ⇌ cardiolipin (tetrahexadecanoyl, n-C16:0) + Glycerol | cytosol | 2.7.8.- | EC536_RS0115760 or EC536_RS0118850 | -
CLPNS180: stearoyl-cardiolipin synthase | 2 Phosphatidylglycerol (dioctadecanoyl, n-C18:0) ⇌ cardiolipin (tetraoctadecanoyl, n-C18:0) + Glycerol | cytosol | 2.7.8.- | EC536_RS0118850 or EC536_RS0115760 | -
CLPNSAI15: anteisopentadecanoyl-cardiolipin synthase | 2 Phosphatidylglycerol (12-methyl-tetradecanoyl, anteiso-C15) ⇌ cardiolipin (12-methyl-tetradecanoyl, anteiso-C15) + Glycerol | cytosol | 2.7.8.- | EC536_RS0115760 or EC536_RS0118850 | -
CLPNSAI17: anteisoheptadecanoyl-cardiolipin synthase | 2 Phosphatidylglycerol (14-methyl-hexadecanoyl, anteiso-C17) ⇌ cardiolipin (14-methyl-hexadecanoyl, anteiso-C17) + Glycerol | cytosol | 2.7.8.- | EC536_RS0115760 or EC536_RS0118850 | -
CLPNSI14: isotetradecanoyl-cardiolipin synthase | 2 Phosphatidylglycerol (12-methyltridecanoyl, iso-C14) ⇌ cardiolipin (12-methyl-tridecanoyl, iso-C14) + Glycerol | cytosol | 2.7.8.- | EC536_RS0118850 or EC536_RS0115760 | -
CLPNSI15: isopentadecanoyl-cardiolipin synthase | 2 Phosphatidylglycerol (13-methyltetradecanoyl, iso-C15) ⇌ cardiolipin (13-methyl-tetradecanoyl, iso-C15) + Glycerol | cytosol | 2.7.8.- | EC536_RS0115760 or EC536_RS0118850 | -
CLPNSI16: isohexadecanoyl-cardiolipin synthase | 2 Phosphatidylglycerol (14-methylpentadecanoyl, iso-C16) ⇌ cardiolipin (14-methyl-pentadecanoyl, iso-C16) + Glycerol | cytosol | 2.7.8.- | EC536_RS0118850 or EC536_RS0115760 | -
CLPNSI17: isoheptadecanoyl-cardiolipin synthase | 2 Phosphatidylglycerol (15-methyl-hexadecanoyl, iso-C17) ⇌ cardiolipin (15-methyl-hexadecanoyl, iso-C17) + Glycerol | cytosol | 2.7.8.- | EC536_RS0118850 or EC536_RS0115760 | -
GLYCDx: Glycerol dehydrogenase | Glycerol + Nicotinamide adenine dinucleotide → glycerone + proton + Nicotinamide adenine dinucleotide - reduced | cytosol | 1.1.1.6 | EC536_RS0123380 or EC536_RS0121255 | -
GLYK: Glycerol Kinase | ATP + Glycerol → ADP + Glycerol 3-phosphate + proton | cytosol | 2.7.1.30 | EC536_RS0119635 | -
G3PAT120: glycerol-3-phosphate acyltransferase (C12:0) | Dodecanoyl-ACP (n-C12:0ACP) + Glycerol 3-phosphate → 1-acyl-sn-glycerol 3-phosphate(2-) + acyl carrier protein | cytosol | 2.3.1.15 | EC536_RS0113260 or (EC536_RS0124215 and EC536_RS0101720) | -
AGPAT120: 1-tetradecanoyl-sn-glycerol 3-phosphate O-acyltransferase (n-C12:0) | 1-acyl-sn-glycerol 3-phosphate(2-) + Dodecanoyl-ACP (n-C12:0ACP) → acyl carrier protein + 1,2-didodecanoyl-sn-glycerol 3-phosphate | cytosol | 2.3.1.51 | EC536_RS0101930 | -
DASYN120: CDP-diacylglycerol synthetase (n-C12:0) | CTP + proton + 1,2-didodecanoyl-sn-glycerol 3-phosphate → CDP-1,2-didodecanoylglycerol + Diphosphate | cytosol | 2.7.7.41 | EC536_RS0106240 or EC536_RS0108580 | -
CDAPPA120: CDP-Diacylglycerol pyrophostatase (n-C12:0) | CDP-1,2-didodecanoylglycerol + Water → CMP + 2 proton + 1,2-didodecanoyl-sn-glycerol 3-phosphate | cytosol | 3.6.1.26 | EC536_RS0119595 | -
PGSA120: Phosphatidylglycerol synthase (n-C12:0) | CDP-1,2-didodecanoylglycerol + Glycerol 3-phosphate → CMP + proton + Phosphatidylglycerophosphate (didodecanoyl, n-C12:0) | cytosol | 2.7.8.5 | EC536_RS0106235 or EC536_RS0102735 | -
PGPP120: phosphatidylglycerol phosphate phosphatase (n-C14:0) | Water + Phosphatidylglycerophosphate (didodecanoyl, n-C12:0) → Phosphatidylglycerol (didodecanoyl, n-C12:0) + hydrogenphosphate | cytosol | 3.1.3.27 | EC536_RS0117755 or EC536_RS0103400 | -
PSSA120: Phosphatidylserine syntase (n-C12:0) | CDP-1,2-didodecanoylglycerol + L-serine → CMP + proton + phosphatidylserine (didodecanoyl, n-C12:0) | cytosol | 2.7.8.8 | EC536_RS0124905 | -
PSD120: Phosphatidylserine decarboxylase (n-C12:0) | proton + phosphatidylserine (didodecanoyl, n-C12:0) → Carbon dioxide + phosphatidylethanolamine (didodecanoyl, n-C12:0) | cytosol | 4.1.1.65 | EC536_RS0105500 | -
LPLIPAL1A120: Lysophospholipase L1 (2-acylglycerophosphotidate, n-C12:0) | 1-acyl-sn-glycerol 3-phosphate(2-) + Water → laurate + Glycerol 3-phosphate + proton | cytosol | 3.1.1.5 | EC536_RS0126000 | -
G3PAT140: glycerol-3-phosphate acyltransferase (C14:0) | Glycerol 3-phosphate + Myristoyl-ACP (n-C14:0ACP) → 1-tetradecanoyl-sn-glycerol 3-phosphate + acyl carrier protein | cytosol | 2.3.1.15 | EC536_RS0113260 or (EC536_RS0124215 and EC536_RS0101720) | -
AGPAT140: 1-tetradecanoyl-sn-glycerol 3-phosphate O-acyltransferase (n-C14:0) | 1-tetradecanoyl-sn-glycerol 3-phosphate + Myristoyl-ACP (n-C14:0ACP) → acyl carrier protein + 1,2-ditetradecanoyl-sn-glycerol 3-phosphate | cytosol | 2.3.1.51 | EC536_RS0101930 | -
LPLIPAL1A140: Lysophospholipase L1 (2-acylglycerophosphotidate, n-C14:0) | 1-tetradecanoyl-sn-glycerol 3-phosphate + Water → Glycerol 3-phosphate + proton + tetradecanoate (n-C14:0) | cytosol | 3.1.1.5 | EC536_RS0126000 | -
G3PAT141: glycerol-3-phosphate acyltransferase (C14:1) | Glycerol 3-phosphate + cis-tetradec-7-enoyl-[acyl-carrier protein] (n-C14:1) → 1-tetradec-7-enoyl-sn-glycerol 3-phosphate + acyl carrier protein | cytosol | 2.3.1.15 | EC536_RS0113260 or (EC536_RS0124215 and EC536_RS0101720) | -
AGPAT141: 1-tetradec-7-enoyl-sn-glycerol 3-phosphate O-acyltransferase (n-C14:1) | 1-tetradec-7-enoyl-sn-glycerol 3-phosphate + cis-tetradec-7-enoyl-[acyl-carrier protein] (n-C14:1) → acyl carrier protein + 1,2-ditetradec-7-enoyl-sn-glycerol 3-phosphate | cytosol | 2.3.1.51 | EC536_RS0101930 | -
DASYN141: CDP-diacylglycerol synthetase (n-C14:1) | CTP + proton + 1,2-ditetradec-7-enoyl-sn-glycerol 3-phosphate → CDP-1,2-ditetradec-7-enoylglycerol + Diphosphate | cytosol | 2.7.7.41 | EC536_RS0106240 or EC536_RS0108580 | -
CDAPPA141: CDP-Diacylglycerol pyrophostatase (n-C14:1) | CDP-1,2-ditetradec-7-enoylglycerol + Water → CMP + 2 proton + 1,2-ditetradec-7-enoyl-sn-glycerol 3-phosphate | cytosol | 3.6.1.26 | EC536_RS0119595 | -
PGSA141: Phosphatidylglycerol synthase (n-C14:1) | CDP-1,2-ditetradec-7-enoylglycerol + Glycerol 3-phosphate → CMP + proton + Phosphatidylglycerophosphate (ditetradec-7-enoyl, n-C14:1) | cytosol | 2.7.8.5 | EC536_RS0106235 or EC536_RS0102735 | -
PGPP141: phosphatidylglycerol phosphate phosphatase (n-C14:1) | Water + Phosphatidylglycerophosphate (ditetradec-7-enoyl, n-C14:1) → Phosphatidylglycerol (ditetradec-7-enoyl, n-C14:1) + hydrogenphosphate | cytosol | 3.1.3.27 | EC536_RS0117755 or EC536_RS0103400 | -
PSSA141: Phosphatidylserine syntase (n-C14:1) | CDP-1,2-ditetradec-7-enoylglycerol + L-serine → CMP + proton + phosphatidylserine (ditetradec-7-enoyl, n-C14:1) | cytosol | 2.7.8.8 | EC536_RS0124905 | -
PSD141: Phosphatidylserine decarboxylase (n-C14:1) | proton + phosphatidylserine (ditetradec-7-enoyl, n-C14:1) → Carbon dioxide + phosphatidylethanolamine (ditetradec-7-enoyl, n-C14:1) | cytosol | 4.1.1.65 | EC536_RS0105500 | -
LPLIPAL1A141: Lysophospholipase L1 (2-acylglycerophosphotidate, n-C14:1) | 1-tetradec-7-enoyl-sn-glycerol 3-phosphate + Water → Glycerol 3-phosphate + proton + tetradecenoate (n-C14:1) | cytosol | 3.1.1.5 | EC536_RS0126000 | -
G3PAT160: glycerol-3-phosphate acyltransferase (C16:0) | Glycerol 3-phosphate + Palmitoyl-ACP (n-C16:0ACP) → 1-hexadecanoyl-sn-glycerol 3-phosphate + acyl carrier protein | cytosol | 2.3.1.15 | EC536_RS0113260 or (EC536_RS0124215 and EC536_RS0101720) | -
ACOAAGPAT160: palmitoyl-1-acylglycerol-3-phosphate O-acyltransferase | 1-hexadecanoyl-sn-glycerol 3-phosphate + Palmitoyl-CoA (n-C16:0CoA) → Coenzyme A + 1,2-dihexadecanoyl-sn-glycerol 3-phosphate | cytosol | 2.3.1.51 | EC536_RS0101930 | -
DASYN160: CDP-diacylglycerol synthetase (n-C16:0) | CTP + proton + 1,2-dihexadecanoyl-sn-glycerol 3-phosphate → CDP-1,2-dihexadecanoylglycerol + Diphosphate | cytosol | 2.7.7.41 | EC536_RS0106240 or EC536_RS0108580 | -
CDAPPA160: CDP-Diacylglycerol pyrophostatase (n-C16:0) | CDP-1,2-dihexadecanoylglycerol + Water → CMP + 2 proton + 1,2-dihexadecanoyl-sn-glycerol 3-phosphate | cytosol | 3.6.1.26 | EC536_RS0119595 | -
PGSA160: Phosphatidylglycerol synthase (n-C16:0) | CDP-1,2-dihexadecanoylglycerol + Glycerol 3-phosphate → CMP + proton + Phosphatidylglycerophosphate (dihexadecanoyl, n-C16:0) | cytosol | 2.7.8.5 | EC536_RS0102735 or EC536_RS0106235 | -
PGPP160: phosphatidylglycerol phosphate phosphatase (n-C16:0) | Water + Phosphatidylglycerophosphate (dihexadecanoyl, n-C16:0) → Phosphatidylglycerol (dihexadecanoyl, n-C16:0) + hydrogenphosphate | cytosol | 3.1.3.27 | EC536_RS0117755 or EC536_RS0103400 | -
PSSA160: Phosphatidylserine syntase (n-C16:0) | CDP-1,2-dihexadecanoylglycerol + L-serine → CMP + proton + phosphatidylserine (dihexadecanoyl, n-C16:0) | cytosol | 2.7.8.8 | EC536_RS0124905 | -
PSD160: Phosphatidylserine decarboxylase (n-C16:0) | proton + phosphatidylserine (dihexadecanoyl, n-C16:0) → Carbon dioxide + phosphatidylethanolamine (dihexadecanoyl, n-C16:0) | cytosol | 4.1.1.65 | EC536_RS0105500 | -
AGPAT160: 1-hexadecanoyl-sn-glycerol 3-phosphate O-acyltransferase (n-C16:0) | 1-hexadecanoyl-sn-glycerol 3-phosphate + Palmitoyl-ACP (n-C16:0ACP) → acyl carrier protein + 1,2-dihexadecanoyl-sn-glycerol 3-phosphate | cytosol | 2.3.1.51 | EC536_RS0101930 | -
LPLIPAL1A160: Lysophospholipase L1 (2-acylglycerophosphotidate, n-C16:0) | 1-hexadecanoyl-sn-glycerol 3-phosphate + Water → Glycerol 3-phosphate + proton + Hexadecanoate (n-C16:0) | cytosol | 3.1.1.5 | EC536_RS0126000 | -
G3PAT161: glycerol-3-phosphate acyltransferase (C16:1) | Glycerol 3-phosphate + cis-hexadec-9-enoyl-[acyl-carrier protein] (n-C16:1) → 1-hexadec-9-enoyl-sn-glycerol 3-phosphate + acyl carrier protein | cytosol | 2.3.1.15 | EC536_RS0113260 or (EC536_RS0124215 and EC536_RS0101720) | -
AGPAT161: 1-hexadec-7-enoyl-sn-glycerol 3-phosphate O-acyltransferase (n-C16:1) | 1-hexadec-9-enoyl-sn-glycerol 3-phosphate + cis-hexadec-9-enoyl-[acyl-carrier protein] (n-C16:1) → acyl carrier protein + 1,2-dihexadec-9-enoyl-sn-glycerol 3-phosphate | cytosol | 2.3.1.51 | EC536_RS0101930 | -
DASYN161: CDP-diacylglycerol synthetase (n-C16:1) | CTP + proton + 1,2-dihexadec-9-enoyl-sn-glycerol 3-phosphate → CDP-1,2-dihexadec-9-enoylglycerol + Diphosphate | cytosol | 2.7.7.41 | EC536_RS0108580 or EC536_RS0106240 | -
CDAPPA161: CDP-Diacylglycerol pyrophostatase (n-C16:1) | CDP-1,2-dihexadec-9-enoylglycerol + Water → CMP + 2 proton + 1,2-dihexadec-9-enoyl-sn-glycerol 3-phosphate | cytosol | 3.6.1.26 | EC536_RS0119595 | -
PGSA161: Phosphatidylglycerol synthase (n-C16:1) | CDP-1,2-dihexadec-9-enoylglycerol + Glycerol 3-phosphate → CMP + proton + Phosphatidylglycerophosphate (dihexadec-9-enoyl, n-C16:1) | cytosol | 2.7.8.5 | EC536_RS0106235 or EC536_RS0102735 | -
PGPP161: phosphatidylglycerol phosphate phosphatase (n-C16:1) | Water + Phosphatidylglycerophosphate (dihexadec-9-enoyl, n-C16:1) → Phosphatidylglycerol (dihexadec-9-enoyl, n-C16:1) + hydrogenphosphate | cytosol | 3.1.3.27 | EC536_RS0117755 or EC536_RS0103400 | -
PSSA161: Phosphatidylserine syntase (n-C16:1) | CDP-1,2-dihexadec-9-enoylglycerol + L-serine → CMP + proton + phosphatidylserine (dihexadec-9-enoyl, n-C16:1) | cytosol | 2.7.8.8 | EC536_RS0124905 | -
PSD161: Phosphatidylserine decarboxylase (n-C16:1) | proton + phosphatidylserine (dihexadec-9-enoyl, n-C16:1) → Carbon dioxide + phosphatidylethanolamine (dihexadec-9enoyl, n-C16:1) | cytosol | 4.1.1.65 | EC536_RS0105500 | -
LPLIPAL1A161: Lysophospholipase L1 (2-acylglycerophosphotidate, n-C16:1) | 1-hexadec-9-enoyl-sn-glycerol 3-phosphate + Water → Glycerol 3-phosphate + proton + Hexadecenoate (n-C16:1) | cytosol | 3.1.1.5 | EC536_RS0126000 | -
G3PAT180: glycerol-3-phosphate acyltransferase (C18:0) | Glycerol 3-phosphate + Octadecanoyl-ACP (n-C18:0ACP) → 1-octadecanoyl-sn-glycerol 3-phosphate + acyl carrier protein | cytosol | 2.3.1.15 | EC536_RS0113260 or (EC536_RS0124215 and EC536_RS0101720) | -
ACOAAGPAT180: stearoyl-1-acylglycerol-3-phosphate O-acyltransferase | 1-octadecanoyl-sn-glycerol 3-phosphate + Stearoyl-CoA (n-C18:0CoA) → Coenzyme A + 1,2-dioctadecanoyl-sn-glycerol 3-phosphate | cytosol | 2.3.1.51 | EC536_RS0101930 | -
DASYN180: CDP-diacylglycerol synthetase (n-C18:0) | CTP + proton + 1,2-dioctadecanoyl-sn-glycerol 3-phosphate → CDP-1,2-dioctadecanoylglycerol + Diphosphate | cytosol | 2.7.7.41 | EC536_RS0106240 or EC536_RS0108580 | -
CDAPPA180: CDP-Diacylglycerol pyrophostatase (n-C18:0) | CDP-1,2-dioctadecanoylglycerol + Water → CMP + 2 proton + 1,2-dioctadecanoyl-sn-glycerol 3-phosphate | cytosol | 3.6.1.26 | EC536_RS0119595 | -
PGSA180: Phosphatidylglycerol synthase (n-C18:0) | CDP-1,2-dioctadecanoylglycerol + Glycerol 3-phosphate → CMP + proton + Phosphatidylglycerophosphate (dioctadecanoyl, n-C18:0) | cytosol | 2.7.8.5 | EC536_RS0106235 or EC536_RS0102735 | -
PGPP180: phosphatidylglycerol phosphate phosphatase (n-C18:0) | Water + Phosphatidylglycerophosphate (dioctadecanoyl, n-C18:0) → Phosphatidylglycerol (dioctadecanoyl, n-C18:0) + hydrogenphosphate | cytosol | 3.1.3.27 | EC536_RS0117755 or EC536_RS0103400 | -
PSSA180: Phosphatidylserine syntase (n-C18:0) | CDP-1,2-dioctadecanoylglycerol + L-serine → CMP + proton + phosphatidylserine (dioctadecanoyl, n-C18:0) | cytosol | 2.7.8.8 | EC536_RS0124905 | -
PSD180: Phosphatidylserine decarboxylase (n-C18:0) | proton + phosphatidylserine (dioctadecanoyl, n-C18:0) → Carbon dioxide + phosphatidylethanolamine (dioctadecanoyl, n-C18:0) | cytosol | 4.1.1.65 | EC536_RS0105500 | -
AGPAT180: 1-octadecanoyl-sn-glycerol 3-phosphate O-acyltransferase (n-C18:0) | 1-octadecanoyl-sn-glycerol 3-phosphate + Octadecanoyl-ACP (n-C18:0ACP) → acyl carrier protein + 1,2-dioctadecanoyl-sn-glycerol 3-phosphate | cytosol | 2.3.1.51 | EC536_RS0101930 | -
LPLIPAL1A180: Lysophospholipase L1 (2-acylglycerophosphotidate, n-C18:0) | 1-octadecanoyl-sn-glycerol 3-phosphate + Water → Glycerol 3-phosphate + proton + octadecanoate (n-C18:0) | cytosol | 3.1.1.5 | EC536_RS0126000 | -
G3PAT181: glycerol-3-phosphate acyltransferase (C18:1) | Glycerol 3-phosphate + cis-octadec-11-enoyl-[acyl-carrier protein] (n-C18:1) → 1-octadec-11-enoyl-sn-glycerol 3-phosphate + acyl carrier protein | cytosol | 2.3.1.15 | EC536_RS0113260 or (EC536_RS0124215 and EC536_RS0101720) | -
AGPAT181: 1-octadec-7-enoyl-sn-glycerol 3-phosphate O-acyltransferase (n-C18:1) | 1-octadec-11-enoyl-sn-glycerol 3-phosphate + cis-octadec-11-enoyl-[acyl-carrier protein] (n-C18:1) → acyl carrier protein + 1,2-dioctadec-11-enoyl-sn-glycerol 3-phosphate | cytosol | 2.3.1.51 | EC536_RS0101930 | -
DASYN181: CDP-diacylglycerol synthetase (n-C18:1) | CTP + proton + 1,2-dioctadec-11-enoyl-sn-glycerol 3-phosphate → CDP-1,2-dioctadec-11-enoylglycerol + Diphosphate | cytosol | 2.7.7.41 | EC536_RS0106240 or EC536_RS0108580 | -
CDAPPA181: CDP-Diacylglycerol pyrophostatase (n-C18:1) | CDP-1,2-dioctadec-11-enoylglycerol + Water → CMP + 2 proton + 1,2-dioctadec-11-enoyl-sn-glycerol 3-phosphate | cytosol | 3.6.1.26 | EC536_RS0119595 | -
PGSA181: Phosphatidylglycerol synthase (n-C18:1) | CDP-1,2-dioctadec-11-enoylglycerol + Glycerol 3-phosphate → CMP + proton + Phosphatidylglycerophosphate (dioctadec-11-enoyl, n-C18:1) | cytosol | 2.7.8.5 | EC536_RS0106235 or EC536_RS0102735 | -
PGPP181: phosphatidylglycerol phosphate phosphatase (n-C18:1) | Water + Phosphatidylglycerophosphate (dioctadec-11-enoyl, n-C18:1) → Phosphatidylglycerol (dioctadec-11-enoyl, n-C18:1) + hydrogenphosphate | cytosol | 3.1.3.27 | EC536_RS0117755 or EC536_RS0103400 | -
PSSA181: Phosphatidylserine syntase (n-C18:1) | CDP-1,2-dioctadec-11-enoylglycerol + L-serine → CMP + proton + phosphatidylserine (dioctadec-11-enoyl, n-C18:1) | cytosol | 2.7.8.8 | EC536_RS0124905 | -
PSD181: Phosphatidylserine decarboxylase (n-C18:1) | proton + phosphatidylserine (dioctadec-11-enoyl, n-C18:1) → Carbon dioxide + phosphatidylethanolamine (dioctadec-11-enoyl, n-C18:1) | cytosol | 4.1.1.65 | EC536_RS0105500 | -
LPLIPAL1A181: Lysophospholipase L1 (2-acylglycerophosphotidate, n-C18:1) | 1-octadec-11-enoyl-sn-glycerol 3-phosphate + Water → Glycerol 3-phosphate + proton + octadecenoate (n-C18:1) | cytosol | 3.1.1.5 | EC536_RS0126000 | -
G3PATAI15: anteisopentadecanoyl-glycerol-3-phosphate O-acyltransferase | fa4coa,Anteiso-C15:0 CoA Anteisopentadecanoyl-CoA + Glycerol 3-phosphate + proton → 1-anteisopentadecanoyl-sn-glycerol 3-phosphate (12-methyl-tetradecanoyl, anteiso-C15) + Coenzyme A | cytosol | 2.3.1.15 | EC536_RS0113260 or (EC536_RS0124215 and EC536_RS0101720) | -
ACOAAGPATAI15: anteisopentadecanoyl-1-acylglycerol-3-phosphate O-acyltransferase | 1-anteisopentadecanoyl-sn-glycerol 3-phosphate (12-methyl-tetradecanoyl, anteiso-C15) + fa4coa,Anteiso-C15:0 CoA Anteisopentadecanoyl-CoA → Coenzyme A + proton + 1,2-dianteisopentadecanoyl-sn-glycerol 3-phosphate (12-methyl-tetradecanoyl, anteiso-C15) | cytosol | 2.3.1.51 | EC536_RS0101930 | -
DASYNAI15: anteisopentadecanoyl-phosphatidate cytidylyltransferase | CTP + proton + 1,2-dianteisopentadecanoyl-sn-glycerol 3-phosphate (12-methyl-tetradecanoyl, anteiso-C15) → CDP-1,2-dianteisopentadecanoylglycerol (12-methyl-tetradecanoyl, anteiso-C15) + Diphosphate | cytosol | 2.7.7.41 | EC536_RS0106240 or EC536_RS0108580 | -
PGSAAI15: anteisopentadecanoyl-CDPdiacylglycerolsn-glycerol-3-phosphate 3-phosphatidyltransferase | CDP-1,2-dianteisopentadecanoylglycerol (12-methyl-tetradecanoyl, anteiso-C15) + Glycerol 3-phosphate → CMP + proton + Phosphatidylglycerophosphate (12-methyl-tetradecanoyl, anteiso-C15) | cytosol | 2.7.8.5 | EC536_RS0102735 or EC536_RS0106235 | -
PGPPAI15: anteisopentadecanoyl-Phosphatidylglycerophosphate phosphohydrolase | Water + Phosphatidylglycerophosphate (12-methyl-tetradecanoyl, anteiso-C15) → Phosphatidylglycerol (12-methyl-tetradecanoyl, anteiso-C15) + hydrogenphosphate | cytosol | 3.1.3.27 | EC536_RS0117755 or EC536_RS0103400 | -
PSSAAI15: anteisopentadecanoyl-CDPdiacylglycerol-serine O-phosphatidyltransferase | CDP-1,2-dianteisopentadecanoylglycerol (12-methyl-tetradecanoyl, anteiso-C15) + L-serine → CMP + proton + Phosphatidylserine (12-methyl-tetradecanoyl, anteiso-C15) | cytosol | 2.7.8.8 | EC536_RS0124905 | -
PSDAI15: anteisopentadecanoyl-phosphatidylserine decarboxylase | proton + Phosphatidylserine (12-methyl-tetradecanoyl, anteiso-C15) → Carbon dioxide + Phosphatidylethanolamine (12-methyl-tetradecanoyl, anteiso-C15) | cytosol | 4.1.1.65 | EC536_RS0105500 | -
G3PATAI17: anteisoheptadecanoyl-glycerol-3-phosphate O-acyltransferase | fa12coa,Anteiso-C17:0 CoA Anteisoheptadecanoyl-CoA + Glycerol 3-phosphate → 1-anteisoheptadecanoyl-sn-glycerol 3-phosphate (14-methyl-hexadecanoyl, anteiso-C17) + Coenzyme A | cytosol | 2.3.1.15 | EC536_RS0113260 or (EC536_RS0101720 and EC536_RS0124215) | -
ACOAAGPATAI17: anteisoheptadecanoyl-1-acylglycerol-3-phosphate O-acyltransferase | 1-anteisoheptadecanoyl-sn-glycerol 3-phosphate (14-methyl-hexadecanoyl, anteiso-C17) + fa12coa,Anteiso-C17:0 CoA Anteisoheptadecanoyl-CoA → Coenzyme A + 1,2-dianteisoheptadecanoyl-sn-glycerol 3-phosphate (14-methyl-hexadecanoyl, anteiso-C17) | cytosol | 2.3.1.51 | EC536_RS0101930 | -
DASYNAI17: anteisoheptadecanoyl-phosphatidate cytidylyltransferase | CTP + proton + 1,2-dianteisoheptadecanoyl-sn-glycerol 3-phosphate (14-methyl-hexadecanoyl, anteiso-C17) → CDP-1,2-dianteisoheptadecanoylglycerol (14-methyl-hexadecanoyl, anteiso-C17) + Diphosphate | cytosol | 2.7.7.41 | EC536_RS0106240 or EC536_RS0108580 | -
PGSAAI17: anteisoheptadecanoyl-CDPdiacylglycerolsn-glycerol-3-phosphate 3-phosphatidyltransferase | CDP-1,2-dianteisoheptadecanoylglycerol (14-methyl-hexadecanoyl, anteiso-C17) + Glycerol 3-phosphate → CMP + proton + Phosphatidylglycerophosphate (14-methyl-hexadecanoyl, anteiso-C17) | cytosol | 2.7.8.5 | EC536_RS0106235 or EC536_RS0102735 | -